odd iso-branched-chain fatty acid biosynthesis in an organism or community that the file does not name
Subsystem of filtered-Reactions.tbl (DriesClose/Validation-PaRMMoSaHN), a genome-scale metabolic model of an organism or community that the file does not name. It holds 35 reactions and 9 genes.

1. L-Leucine:2-oxoglutarate aminotransferase, EC 2.6.1.42
   2-Oxoglutarate + L-Leucine ⇌ L-Glutamate + 4MOP  (cytosol)
   Genes: EGBHEG_18735

2. L-Valine:2-oxoglutarate aminotransferase, EC 2.6.1.42
   2-Oxoglutarate + L-Valine ⇌ L-Glutamate + 3-Methyl-2-oxobutanoate  (cytosol)
   Genes: EGBHEG_18735

3. L-Isoleucine:2-oxoglutarate aminotransferase, EC 2.6.1.42
   2-Oxoglutarate + L-Isoleucine ⇌ L-Glutamate + 3MOP  (cytosol)
   Genes: EGBHEG_18735

4. (S)-3-methyl-2-oxopentanoate:NAD+ 2-oxidoreductase (CoA-methylbutanoylating), EC 1.2.1.25
   NAD + CoA + 3MOP → CO2 + NADH + 2-Methylbutyryl-CoA  (cytosol)

5. 3-methyl-2-oxobutanoate:NAD+ oxidoreductase (CoA-mehtylpropanoylating), EC 1.2.1.25
   NAD + CoA + 3-Methyl-2-oxobutanoate → CO2 + NADH + Isobutyryl-CoA  (cytosol)

6. 4-methyl-2-oxopentanoate:NAD+ oxidoreductase (CoA-mehtylpropanoylating), EC 1.2.1.25
   NAD + CoA + 4MOP → CO2 + NADH + Isovaleryl-CoA  (cytosol)

7. Butyryl-[acyl-carrier protein]:malonyl-CoA C-acyltransferase(decarboxylating, oxoacyl- and enoyl-reducing), EC 1.3.1.9
   H+ + NADH + But-2-enoyl-[acyl-carrier protein] → NAD + Butyryl-ACP  (cytosol)
   Genes: EGBHEG_18880 or EGBHEG_18885

8. butyryl-[acyl-carrier protein]:malonyl-[acyl-carrier-protein] C-acyltransferase (decarboxylating), EC 2.3.1.179, 2.3.1.41
   H+ + Butyryl-ACP + Malonyl-acyl-carrierprotein- → CO2 + 3-Oxohexanoyl-[acp] + ACP  (cytosol)
   Genes: EGBHEG_11405 or EGBHEG_18875 or EGBHEG_18885 or EGBHEG_18895 or EGBHEG_25505 or EGBHEG_25510 or EGBHEG_25580

9. Tetradecanoyl-[acyl-carrier protein]:malonyl-CoA C-acyltransferase(decarboxylating, oxoacyl- and enoyl-reducing), EC 1.3.1.9
   H+ + NADH + (2E)-Tetradecenoyl-[acp] → NAD + Myristoyl-ACP  (cytosol)
   Genes: EGBHEG_18880 or EGBHEG_18885

10. Tetradecanoyl-[acyl-carrier protein]:malonyl-[acyl-carrier-protein] C-acyltransferase (decarboxylating), EC 2.3.1.179, 2.3.1.41
   H+ + Myristoyl-ACP + Malonyl-acyl-carrierprotein- → CO2 + 3-oxohexadecanoyl-acp + ACP  (cytosol)
   Genes: EGBHEG_11405 or EGBHEG_18875 or EGBHEG_18885 or EGBHEG_18895 or EGBHEG_25505 or EGBHEG_25510 or EGBHEG_25580

11. Dodecanoyl-[acyl-carrier protein]:malonyl-CoA C-acyltransferase(decarboxylating, oxoacyl- and enoyl-reducing), EC 1.3.1.9
   H+ + NADH + (2E)-Dodecenoyl-[acp] → NAD + Dodecanoyl-ACP  (cytosol)
   Genes: EGBHEG_18880 or EGBHEG_18885

12. dodecanoyl-[acyl-carrier-protein]:malonyl-[acyl-carrier-protein] C-acyltransferase (decarboxylating), EC 2.3.1.179, 2.3.1.41
   H+ + Dodecanoyl-ACP + Malonyl-acyl-carrierprotein- → CO2 + 3-oxotetradecanoyl-acp + ACP  (cytosol)
   Genes: EGBHEG_11405 or EGBHEG_18875 or EGBHEG_18885 or EGBHEG_18895 or EGBHEG_25505 or EGBHEG_25510 or EGBHEG_25580

13. Octanoyl-[acyl-carrier protein]:malonyl-CoA C-acyltransferase(decarboxylating, oxoacyl- and enoyl-reducing), EC 1.3.1.9
   H+ + NADH + (2E)-Octenoyl-[acp] → NAD + Octanoyl-ACP  (cytosol)
   Genes: EGBHEG_18880 or EGBHEG_18885

14. Octanoyl-[acyl-carrier protein]:malonyl-[acyl-carrier-protein] C-acyltransferase (decarboxylating), EC 2.3.1.179, 2.3.1.41
   H+ + Octanoyl-ACP + Malonyl-acyl-carrierprotein- → CO2 + 3-oxodecanoyl-acp + ACP  (cytosol)
   Genes: EGBHEG_11405 or EGBHEG_18875 or EGBHEG_18885 or EGBHEG_18895 or EGBHEG_25505 or EGBHEG_25510 or EGBHEG_25580

15. Hexanoyl-[acyl-carrier protein]:malonyl-CoA C-acyltransferase(decarboxylating, oxoacyl- and enoyl-reducing), EC 1.3.1.9
   H+ + NADH + (2E)-Hexenoyl-[acp] → NAD + Hexanoyl-ACP  (cytosol)
   Genes: EGBHEG_18880 or EGBHEG_18885

16. hexanoyl-[acyl-carrier protein]:malonyl-[acyl-carrier-protein] C-acyltransferase (decarboxylating), EC 2.3.1.179, 2.3.1.41
   H+ + Hexanoyl-ACP + Malonyl-acyl-carrierprotein- → CO2 + 3-oxooctanoyl-acp + ACP  (cytosol)
   Genes: EGBHEG_11405 or EGBHEG_18875 or EGBHEG_18885 or EGBHEG_18895 or EGBHEG_25505 or EGBHEG_25510 or EGBHEG_25580

17. Decanoyl-[acyl-carrier protein]:malonyl-CoA C-acyltransferase(decarboxylating, oxoacyl- and enoyl-reducing), EC 1.3.1.9
   H+ + NADH + (2E)-Decenoyl-[acp] → NAD + Decanoyl-ACP  (cytosol)
   Genes: EGBHEG_18880 or EGBHEG_18885

18. Decanoyl-[acyl-carrier protein]:malonyl-[acyl-carrier-protein] C-acyltransferase (decarboxylating), EC 2.3.1.179, 2.3.1.41
   H+ + Decanoyl-ACP + Malonyl-acyl-carrierprotein- → CO2 + 3-oxododecanoyl-acp + ACP  (cytosol)
   Genes: EGBHEG_11405 or EGBHEG_18875 or EGBHEG_18885 or EGBHEG_18895 or EGBHEG_25505 or EGBHEG_25510 or EGBHEG_25580

19. Hexadecanoyl-[acyl-carrier protein]:malonyl-CoA C-acyltransferase(decarboxylating, oxoacyl- and enoyl-reducing), EC 1.3.1.9
   H+ + NADH + (2E)-Hexadecenoyl-[acp] → NAD + hexadecanoyl-acp  (cytosol)
   Genes: EGBHEG_18880 or EGBHEG_18885

20. Acyl-[acyl-carrier-protein]:malonyl-[acyl-carrier-protein] C-acyltransferase (decarboxylating), EC 2.3.1.179, 2.3.1.41
   H+ + Malonyl-acyl-carrierprotein- + Acetyl-ACP → CO2 + Acetoacetyl-ACP + ACP  (cytosol)
   Genes: EGBHEG_11405 or EGBHEG_18875 or EGBHEG_18885 or EGBHEG_18895 or EGBHEG_25505 or EGBHEG_25510 or EGBHEG_25580

21. Tetradecanoyl-[acyl-carrier protein]:malonyl-CoA C-acyltransferase(decarboxylating, oxoacyl- and enoyl-reducing and thioester-hydrolysing), EC 2.3.1.86, 2.3.1.85
   H+ + NADPH + (2E)-Tetradecenoyl-[acp] → NADP + Myristoyl-ACP  (cytosol)
   Genes: EGBHEG_18885

22. Octanoyl-[acyl-carrier protein]:malonyl-CoA C-acyltransferase(decarboxylating, oxoacyl- and enoyl-reducing and thioester-hydrolysing), EC 2.3.1.86, 2.3.1.85
   H+ + NADPH + (2E)-Octenoyl-[acp] → NADP + Octanoyl-ACP  (cytosol)
   Genes: EGBHEG_18880 or EGBHEG_18885

23. Hexadecanoyl-[acyl-carrier protein:malonyl-CoA C-acyltransferase(decarboxylating, oxoacyl- and enoyl-reducing and thioester-hydrolysing), EC 2.3.1.86, 2.3.1.85
   H+ + NADPH + (2E)-Hexadecenoyl-[acp] → NADP + hexadecanoyl-acp  (cytosol)
   Genes: EGBHEG_18885

24. Dodecanoyl-[acyl-carrier protein]: malonyl-CoA C-acyltransferase(decarboxylating, oxoacyl- and enoyl-reducing and thioester-hydrolysing), EC 2.3.1.86, 2.3.1.85
   H+ + NADPH + (2E)-Dodecenoyl-[acp] → NADP + Dodecanoyl-ACP  (cytosol)
   Genes: EGBHEG_18880 or EGBHEG_18885

25. Decanoyl-[acyl-carrier protein]:malonyl-CoA C-acyltransferase(decarboxylating, oxoacyl- and enoyl-reducing and thioester-hydrolysing), EC 2.3.1.86, 2.3.1.85
   H+ + NADPH + (2E)-Decenoyl-[acp] → NADP + Decanoyl-ACP  (cytosol)
   Genes: EGBHEG_18885

26. Hexanoyl-[acyl-carrier protein]:oxoacyl- and enoyl-reducing and thioester-hydrolysing), EC 2.3.1.86, 2.3.1.85
   H+ + NADPH + (2E)-Hexenoyl-[acp] → NADP + Hexanoyl-ACP  (cytosol)
   Genes: EGBHEG_18880 or EGBHEG_18885

27. acyl-[acyl-carrier-protein]:NAD+ oxidoreductase, EC 1.3.1.9
   H+ + NADH + trans-2,3-Dehydroacyl-[acyl-carrier protein] → NAD + Acyl-[acyl-carrier protein]  (cytosol)
   Genes: EGBHEG_18880

28. Acyl-[acyl-carrier protein]:NADP+ oxidoreductase (A-specific), EC 1.3.1.10, 1.3.1.104, 1.3.1.39
   H+ + NADPH + trans-2,3-Dehydroacyl-[acyl-carrier protein] → NADP + Acyl-[acyl-carrier protein]  (cytosol)
   Genes: EGBHEG_18880

29. rxn07579, EC 1.3.1.9
   H+ + NADH + (2E)-Octadecenoyl-[acp] → NAD + Stearoyl-[acyl-carrier protein]  (cytosol)
   Genes: EGBHEG_18880

30. enoyl-[acyl-carrier-protein] reductase (NADH) (n-C12:1), EC 1.3.1.9
   H+ + NADH + trans-3-cis-5-dodecenoyl-[acyl-carrier protein] ⇌ NAD + cis-dodec-5-enoyl-[acyl-carrier protein]  (cytosol)
   Genes: EGBHEG_18880

31. enoyl-[acyl-carrier-protein] reductase (NADH) (n-C14:1), EC 1.3.1.9
   H+ + NADH + trans-3-cis-7-myristoleoyl-[acyl-carrier protein] ⇌ NAD + Tetradecenoyl-ACP  (cytosol)
   Genes: EGBHEG_18880

32. trans hexadecenoyl-[acp] reductase, EC 1.3.1.9
   H+ + NADH + (2E)-Hexadecenoyl-[acp] → NAD + Palmitoyl-ACP  (cytosol)
   Genes: EGBHEG_18880

33. trans hexadecenoyl-[acp] reductase (NADPH, B-specific), EC 1.3.1.10, 1.3.1.104, 1.3.1.39
   H+ + NADPH + (2E)-Hexadecenoyl-[acp] ⇌ NADP + Palmitoyl-ACP  (cytosol)
   Genes: EGBHEG_18880

34. enoyl-[acyl-carrier-protein] reductase (NADH) (n-C16:1), EC 1.3.1.9
   H+ + NADH + trans-3-cis-9-palmitoleoyl-[acyl-carrier protein] ⇌ NAD + Hexadecenoyl-ACP  (cytosol)
   Genes: EGBHEG_18880

35. enoyl-[acyl-carrier-protein] reductase (NADH) (n-C18:1), EC 1.3.1.9
   H+ + NADH + trans-3-cis-11-vacceoyl-[acyl-carrier protein] ⇌ NAD + Octadecenoyl-ACP  (cytosol)
   Genes: EGBHEG_18880

Genes: EGBHEG_18735, EGBHEG_18880, EGBHEG_18885, EGBHEG_11405, EGBHEG_18875, EGBHEG_18895, EGBHEG_25505, EGBHEG_25510, EGBHEG_25580